Benzoate degradation - Haemophilus influenzae C486
KEGG pathway hic00362
Organism: Haemophilus influenzae C486 (Prokaryotes > Bacteria > other Gammaproteobacteria > Haemophilus)
Genes are placed on KEGG's reference pathway by orthology. The organism may not use every step.
Class: Metabolism > Xenobiotics biodegradation and metabolism

Reactions
  Cyclohexane-1-carboxylate => trans-4-Hydroxycyclohexanecarboxylate. Cyclohexane-1-carboxylate + 2 Reduced ferredoxin + Oxygen + 2 H+ <=> trans-4-Hydroxycyclohexanecarboxylate + 2 Oxidized ferredoxin + H2O (R13327, EC 1.14.15.40). Catalysed by ferredoxin, 2Fe-2S: fdx (NTHIC486_00616).
